One subsystem of AGORA2 Escherichia coli P12b, a genome-scale metabolic model of Escherichia coli P12b, version 2.01: 10 reactions and 8 genes.

1. acetyl-CoA C-acyltransferase (butanoyl-CoA) (r), EC 2.3.1.16
   Acetyl-CoA + Butanoyl-CoA <=> 3-Oxohexanoyl-CoA + CoA  (cytosol)
   Genes: (Escherichia_coli_P12b__.RAST.CDS.4445 or Escherichia_coli_P12b__.RAST.CDS.2603 or Escherichia_coli_P12b__.RAST.CDS.2734) or (Escherichia_coli_P12b__.RAST.CDS.2603 or Escherichia_coli_P12b__.RAST.CDS.3306 or Escherichia_coli_P12b__.RAST.CDS.4445 or Escherichia_coli_P12b__.RAST.CDS.2734)

2. acetyl-CoA C-acyltransferase (hexanoyl-CoA) (r), EC 2.3.1.16
   Acetyl-CoA + Hexanoyl-CoA (n-C6:0CoA) <=> 3-Oxooctanoyl-CoA + CoA  (cytosol)
   Genes: Escherichia_coli_P12b__.RAST.CDS.2734 or Escherichia_coli_P12b__.RAST.CDS.2603 or Escherichia_coli_P12b__.RAST.CDS.4445

3. acetyl-CoA C-acyltransferase (octanoyl-CoA) (r), EC 2.3.1.16
   Acetyl-CoA + Octanoyl-CoA (n-C8:0CoA) <=> 3-Oxodecanoyl-CoA + CoA  (cytosol)
   Genes: Escherichia_coli_P12b__.RAST.CDS.4445 or Escherichia_coli_P12b__.RAST.CDS.2603 or Escherichia_coli_P12b__.RAST.CDS.2734

4. acetyl-CoA C-acyltransferase (decanoyl-CoA) (r), EC 2.3.1.16
   Acetyl-CoA + Decanoyl-CoA (n-C10:0CoA) <=> 3-Oxododecanoyl-CoA + CoA  (cytosol)
   Genes: Escherichia_coli_P12b__.RAST.CDS.2734 or Escherichia_coli_P12b__.RAST.CDS.4445 or Escherichia_coli_P12b__.RAST.CDS.2603

5. acetyl-CoA C-acyltransferase (dodecanoyl-CoA) (r), EC 2.3.1.16
   Acetyl-CoA + Dodecanoyl-CoA (n-C12:0CoA) <=> 3-Oxotetradecanoyl-CoA + CoA  (cytosol)
   Genes: Escherichia_coli_P12b__.RAST.CDS.2734 or Escherichia_coli_P12b__.RAST.CDS.4445 or Escherichia_coli_P12b__.RAST.CDS.2603

6. acetyl-CoA C-acyltransferase (tetradecanoyl-CoA) (r), EC 2.3.1.16
   Acetyl-CoA + Tetradecanoyl-CoA (n-C14:0CoA) <=> 3-oxopalmitoyl-CoA(4-) + CoA  (cytosol)
   Genes: Escherichia_coli_P12b__.RAST.CDS.2734 or Escherichia_coli_P12b__.RAST.CDS.4445 or Escherichia_coli_P12b__.RAST.CDS.2603

7. Acetyl Coenzyme A Acp Transacylase, EC 2.3.1.38
   acyl carrier protein + Acetyl-CoA <=> Acetyl-ACP + CoA  (cytosol)
   Genes: Escherichia_coli_P12b__.RAST.CDS.2277 and Escherichia_coli_P12b__.RAST.CDS.2273

8. Butyrobetainyl-CoA conversion to crotonobetainyl-CoA
   gamma-butyrobetainyl-CoA + NAD+ <=> crotonobetainyl-CoA + H+ + NADH  (cytosol)

9. crotonobetainyl-CoA: carnitine CoA transferase, EC 2.8.3.21
   L-Carnitine + crotonobetainyl-CoA <=> L-Carnitinyl-CoA + crotonobetaine  (cytosol)
   Genes: Escherichia_coli_P12b__.RAST.CDS.38

10. Malonyl Coenzyme A-Acp Transacylase, EC 2.3.1.85
   acyl carrier protein + Malonyl-CoA <=> CoA + Malonyl-[acyl-carrier protein]  (cytosol)
   Genes: Escherichia_coli_P12b__.RAST.CDS.2276

Genes: Escherichia_coli_P12b__.RAST.CDS.4445, Escherichia_coli_P12b__.RAST.CDS.2603, Escherichia_coli_P12b__.RAST.CDS.2734, Escherichia_coli_P12b__.RAST.CDS.3306, Escherichia_coli_P12b__.RAST.CDS.2277, Escherichia_coli_P12b__.RAST.CDS.2273, Escherichia_coli_P12b__.RAST.CDS.38, Escherichia_coli_P12b__.RAST.CDS.2276

Subsystem: Fatty acid oxidation